Terpenoid backbone biosynthesis in Streptococcus pyogenes M1 476
Subsystem of 1207470.4 (emmamglass/PATHGENN), a genome-scale metabolic model of Streptococcus pyogenes M1 476. It holds 12 reactions and 12 genes.
The model file names no subsystems; reactions are grouped by the subsystem or pathway that their identifiers have in BiGG, VMH, KEGG or MetaCyc, so a group may be only a fragment of its pathway.
Identifiers like piv:NCTC13079_00754 are KEGG genes, often of other species, which seem to stand in for this genome's matching genes.

1. (E)-4-hydroxy-3-methylbut-2-en-1-yl diphosphate reductase (rxn26481_c), EC 1.17.1.2
   1-Hydroxy-2-methyl-2-butenyl 4-diphosphate + NADH + H+ → DMAPP + H2O + NAD  (cytosol)
   Genes: piv:NCTC13079_00754 or sth:STH1670

2. (2E,6E)-farnesyl diphosphate synthetase (rxn38135_c), EC 2.5.1.1
   Isopentenyldiphosphate + DMAPP → PPi + H+ + Geranyldiphosphate  (cytosol)
   Genes: spy:SPy_1498

3. (2E,6E)-farnesyl diphosphate synthase (rxn38104_c), EC 2.5.1.10
   Geranyldiphosphate + Isopentenyldiphosphate → Farnesyldiphosphate + PPi + H+  (cytosol)
   Genes: spy:SPy_1498

4. Trans,Trans-Farnesyl-Diphosphate:Isopentenyl-Diphosphate Farnesyltranstransferase (rxn38099_c), EC 2.5.1.29
   Isopentenyldiphosphate + Farnesyldiphosphate → Geranylgeranyl diphosphate + PPi + H+  (cytosol)
   Genes: spy:SPy_1498

5. Isopentenylpyrophosphate Isomerase (rxn19936_c), EC 5.3.3.2
   Isopentenyldiphosphate ⇌ DMAPP  (cytosol)
   Genes: spy:SPy_0879

6. (E)-4-hydroxy-3-methylbut-2-en-1-yl diphosphate reductase (rxn19956_c), EC 1.17.1.2
   NADPH + H+ + 1-Hydroxy-2-methyl-2-butenyl 4-diphosphate → Isopentenyldiphosphate + H2O + NADP  (cytosol)
   Genes: piv:NCTC13079_00754 or sth:STH1670

7. Di-Trans,Poly-Cis-Decaprenyl-Diphosphate:Isopentenyl-Diphosphate (rxn32376_c), EC 2.5.1.31
   trans,trans,cis-Geranylgeranyl diphosphate + 7 Isopentenyldiphosphate → 7 PPi + 7 H+ + Bactoprenyl diphosphate  (cytosol)
   Genes: spy:SPy_1965

8. Cdp-Me Kinase (rxn27525_c), EC 2.7.1.148
   4--cytidine5-diphospho-2-C-methyl-D-erythritol + ATP ⇌ 2-phospho-4--cytidine5-diphospho-2-C-methyl-D-erythritol + ADP + H+  (cytosol)
   Genes: sdg:SDE12394_00460 or sda:GGS_0116 or sds:SDEG_0125

9. Atp:(R)-5-Phosphomevalonate Phosphotransferase (rxn20592_c), EC 2.7.4.2
   5-phosphomevalonate + ATP + H+ ⇌ 5-diphosphomevalonate + ADP  (cytosol)
   Genes: spy:SPy_0878

10. Atp:(R)-5-Diphosphomevalonate Carboxy-Lyase (Adding Atp; Isopentenyl-Diphosphate-Forming) (rxn00829_c), EC 4.1.1.33
   5-diphosphomevalonate + ATP → Isopentenyldiphosphate + ADP + Phosphate + CO2  (cytosol)
   Genes: spy:SPy_0877

11. Hydroxymethylglutaryl-Coa Reductase (rxn37685_c), EC 1.1.1.88
   Mevalonic acid + 2 NAD + CoA ⇌ HMG-CoA + 2 NADH + 2 H+  (cytosol)
   Genes: spy:SPy_0880

12. 1-Deoxy-D-xylulose-5-phosphate isomeroreductase (rxn19646_c), EC 1.1.1.267
   2-C-methyl-D-erythritol4-phosphate + NADP ⇌ 1-deoxy-D-xylulose5-phosphate + NADPH + H+  (cytosol)
   Genes: psim:KR76_10670

Genes: piv:NCTC13079_00754, sth:STH1670, sdg:SDE12394_00460, sda:GGS_0116, sds:SDEG_0125, spy:SPy_0878, spy:SPy_0880, spy:SPy_1498, spy:SPy_0879, spy:SPy_1965, spy:SPy_0877, psim:KR76_10670